Microbial metabolism in diverse environments - Bifidobacterium catenulatum DSM 16992 = JCM 1194 = LMG 11043
KEGG pathway bcat01120
Organism: Bifidobacterium catenulatum DSM 16992 = JCM 1194 = LMG 11043 (Prokaryotes > Bacteria > Actinomycetota > Bifidobacterium)
Derived from the reference map by orthology, which does not show that the pathway is active here.
Only part of this genome's gene assignments is listed here.
Class: Pathway map

Pentose phosphate pathway (Pentose phosphate cycle) (module M00004, complete in this genome):
Step 1: beta-D-Glucose 6-phosphate <=> D-Glucono-1,5-lactone 6-phosphate. beta-D-Glucose 6-phosphate + NADP+ <=> D-Glucono-1,5-lactone 6-phosphate + NADPH + H+ (R02736, EC 1.1.1.363, 1.1.1.49). Catalysed by glucose-6-phosphate 1-dehydrogenase: BBCT_0657. Alternatively: beta-D-Glucose 6-phosphate + NAD+ <=> D-Glucono-1,5-lactone 6-phosphate + NADH + H+ (R10907, EC 1.1.1.363). Catalysed by glucose-6-phosphate 1-dehydrogenase: BBCT_0657.
Step 2: D-Glucono-1,5-lactone 6-phosphate <=> 6-Phospho-D-gluconate. D-Glucono-1,5-lactone 6-phosphate + H2O <=> 6-Phospho-D-gluconate (R02035, EC 3.1.1.31). Catalysed by 6-phosphogluconolactonase: BBCT_0655.
Step 3: 6-Phospho-D-gluconate <=> D-Ribulose 5-phosphate. 6-Phospho-D-gluconate + NADP+ <=> D-Ribulose 5-phosphate + CO2 + NADPH + H+ (R01528, EC 1.1.1.44). Catalysed by 6-phosphogluconate dehydrogenase: BBCT_0175, BBCT_0646. Alternatively: 6-Phospho-D-gluconate + NAD+ <=> D-Ribulose 5-phosphate + CO2 + NADH + H+ (R10221, EC 1.1.1.343). Catalysed by 6-phosphogluconate dehydrogenase: BBCT_0175, BBCT_0646.
Step 4: D-Ribulose 5-phosphate <=> D-Xylulose 5-phosphate (R01529, EC 5.1.3.1). Catalysed by ribulose-phosphate 3-epimerase: BBCT_0981.
Step 5: From the product of step 3: D-Ribulose 5-phosphate <=> D-Ribose 5-phosphate. D-Ribose 5-phosphate <=> D-Ribulose 5-phosphate (R01056, EC 5.3.1.6). Catalysed by ribose 5-phosphate isomerase A: BBCT_0347.
Step 6: D-Ribose 5-phosphate + D-Xylulose 5-phosphate <=> Sedoheptulose 7-phosphate + D-Glyceraldehyde 3-phosphate. Sedoheptulose 7-phosphate + D-Glyceraldehyde 3-phosphate <=> D-Ribose 5-phosphate + D-Xylulose 5-phosphate (R01641, EC 2.2.1.1). Catalysed by transketolase: BBCT_0942.
Step 7: Sedoheptulose 7-phosphate + D-Glyceraldehyde 3-phosphate <=> D-Erythrose 4-phosphate + D-Fructose 6-phosphate (R08575, EC 2.2.1.2). Catalysed by transaldolase: BBCT_0941.
Step 8: D-Erythrose 4-phosphate + D-Xylulose 5-phosphate <=> D-Fructose 6-phosphate + D-Glyceraldehyde 3-phosphate. D-Fructose 6-phosphate + D-Glyceraldehyde 3-phosphate <=> D-Erythrose 4-phosphate + D-Xylulose 5-phosphate (R01067, EC 2.2.1.1). Catalysed by transketolase: BBCT_0942.
Step 9: D-Fructose 6-phosphate <=> alpha-D-Glucose 6-phosphate. alpha-D-Glucose 6-phosphate <=> D-Fructose 6-phosphate (R13199, EC 5.3.1.9). Catalysed by glucose-6-phosphate isomerase: BBCT_0215.
Step 10: alpha-D-Glucose 6-phosphate <=> beta-D-Glucose 6-phosphate (R02739, EC 5.1.3.15, 5.3.1.9). Catalysed by glucose-6-phosphate 1-epimerase: BBCT_0706; glucose-6-phosphate isomerase: BBCT_0215.

Phosphate acetyltransferase-acetate kinase pathway, acetyl-CoA => acetate (module M00579, complete in this genome):
Step 1: Acetyl-CoA <=> Acetyl phosphate. Acetyl-CoA + Orthophosphate <=> CoA + Acetyl phosphate (R00230, EC 2.3.1.8). Catalysed by phosphate acetyltransferase: BBCT_0733.
Step 2: Acetyl phosphate <=> Acetate. ATP + Acetate <=> ADP + Acetyl phosphate (R00315, EC 2.7.2.1). Catalysed by acetate kinase: BBCT_0734.

Reductive pentose phosphate cycle (Calvin cycle) (module M00165, partly present):
Step 1: CO2 + D-Ribulose 1,5-bisphosphate <=> 3-Phospho-D-glycerate. Reaction R00024.
Step 2: 3-Phospho-D-glycerate <=> 3-Phospho-D-glyceroyl phosphate. ATP + 3-Phospho-D-glycerate <=> ADP + 3-Phospho-D-glyceroyl phosphate (R01512, EC 2.7.2.3). Catalysed by phosphoglycerate kinase: BBCT_0935.
Step 3: 3-Phospho-D-glyceroyl phosphate <=> D-Glyceraldehyde 3-phosphate. D-Glyceraldehyde 3-phosphate + Orthophosphate + NAD+ <=> 3-Phospho-D-glyceroyl phosphate + NADH + H+ (R01061, EC 1.2.1.12). Catalysed by glyceraldehyde 3-phosphate dehydrogenase (phosphorylating): BBCT_1189.
Step 4: D-Glyceraldehyde 3-phosphate <=> Glycerone phosphate (R01015, EC 5.3.1.1). Catalysed by triosephosphate isomerase (TIM): BBCT_0936.
Step 5: D-Glyceraldehyde 3-phosphate + Glycerone phosphate <=> D-Fructose 1,6-bisphosphate. D-Fructose 1,6-bisphosphate <=> Glycerone phosphate + D-Glyceraldehyde 3-phosphate (R01068, EC 4.1.2.13). Catalysed by fructose-bisphosphate aldolase, class II: BBCT_0052.
Step 6: D-Fructose 1,6-bisphosphate <=> D-Fructose 6-phosphate. Reaction R00762.
Step 7: D-Fructose 6-phosphate + D-Glyceraldehyde 3-phosphate <=> D-Erythrose 4-phosphate + D-Xylulose 5-phosphate. Reaction R01067 (BBCT_0942), as in step 8 of module M00004.
Step 8: D-Erythrose 4-phosphate + Glycerone phosphate <=> Sedoheptulose 1,7-bisphosphate. Sedoheptulose 1,7-bisphosphate <=> Glycerone phosphate + D-Erythrose 4-phosphate (R01829, EC 4.1.2.13). Catalysed by fructose-bisphosphate aldolase, class II: BBCT_0052.
Step 9: From the product of step 7: D-Erythrose 4-phosphate + D-Fructose 6-phosphate <=> Sedoheptulose 7-phosphate + D-Glyceraldehyde 3-phosphate. Reaction R08575 (BBCT_0941), as in step 7 of module M00004.
Step 10: From the product of step 8: Sedoheptulose 1,7-bisphosphate <=> Sedoheptulose 7-phosphate. Reaction R01845.
Step 11: Sedoheptulose 7-phosphate + D-Glyceraldehyde 3-phosphate <=> D-Ribose 5-phosphate + D-Xylulose 5-phosphate. Reaction R01641 (BBCT_0942), as in step 6 of module M00004.
Step 12: D-Ribose 5-phosphate <=> D-Ribulose 5-phosphate. Reaction R01056 (BBCT_0347), as in step 5 of module M00004.
Step 13: From the product of step 11: D-Xylulose 5-phosphate <=> D-Ribulose 5-phosphate. Reaction R01529 (BBCT_0981), as in step 4 of module M00004.
Step 14: D-Ribulose 5-phosphate <=> D-Ribulose 1,5-bisphosphate. Reaction R01523.

Further reactions:
- Acetyl-CoA <=> Malonyl-CoA. ATP + Acetyl-CoA + HCO3- <=> ADP + Orthophosphate + Malonyl-CoA (R00742, EC 6.4.1.2). Catalysed by acetyl-CoA/propionyl-CoA/long-chain acyl-CoA carboxylase, biotin carboxylase, biotin carboxyl carrier protein: BBCT_0237.
- Propanoyl-CoA <=> (S)-Methylmalonyl-CoA. ATP + Propanoyl-CoA + HCO3- <=> ADP + Orthophosphate + (S)-Methylmalonyl-CoA (R01859, EC 6.4.1.3). Catalysed by propionyl-CoA carboxylase beta subunit: BBCT_0238; acetyl-CoA/propionyl-CoA/long-chain acyl-CoA carboxylase, biotin carboxylase, biotin carboxyl carrier protein: BBCT_0237.
- Succinate <=> Fumarate. Quinone + Succinate <=> Hydroquinone + Fumarate (R02164, EC 1.3.5.1). Catalysed by succinate dehydrogenase flavoprotein subunit: BBCT_0597; succinate dehydrogenase iron-sulfur subunit: BBCT_0596.
- Acetaldehyde <=> Acetyl-CoA. Acetaldehyde + CoA + NAD+ <=> Acetyl-CoA + NADH + H+ (R00228, EC 1.2.1.10). Catalysed by acetaldehyde dehydrogenase / alcohol dehydrogenase: BBCT_0307.
- Phosphoenolpyruvate <=> Oxaloacetate. Orthophosphate + Oxaloacetate <=> H2O + Phosphoenolpyruvate + CO2 (R00345, EC 4.1.1.31). Catalysed by phosphoenolpyruvate carboxylase: BBCT_0015.
- Succinate <=> Succinyl-CoA. ATP + Succinate + CoA <=> ADP + Orthophosphate + Succinyl-CoA (R00405, EC 6.2.1.5). Catalysed by succinyl-CoA synthetase alpha subunit: BBCT_0965; succinyl-CoA synthetase beta subunit: BBCT_0966.
- 2-Oxoglutarate <=> Isocitrate. Isocitrate + NADP+ <=> 2-Oxoglutarate + CO2 + NADPH + H+ (R00267, EC 1.1.1.42). Catalysed by isocitrate dehydrogenase: BBCT_0884.
- Isocitrate <=> cis-Aconitate. Isocitrate <=> cis-Aconitate + H2O (R01900, EC 4.2.1.3). Catalysed by aconitate hydratase: BBCT_1161.
- cis-Aconitate <=> Citrate. Citrate <=> cis-Aconitate + H2O (R01325, EC 4.2.1.3). Catalysed by aconitate hydratase: BBCT_1161.
- Oxaloacetate + Acetyl-CoA <=> Citrate. Citrate + CoA <=> Acetyl-CoA + H2O + Oxaloacetate (R00351, EC 2.3.3.1). Catalysed by citrate synthase: BBCT_0441.
- Isocitrate <=> Oxalosuccinate. Isocitrate + NADP+ <=> Oxalosuccinate + NADPH + H+ (R01899, EC 1.1.1.42). Catalysed by isocitrate dehydrogenase: BBCT_0884.
- Oxalosuccinate <=> 2-Oxoglutarate. Oxalosuccinate <=> 2-Oxoglutarate + CO2 (R00268, EC 1.1.1.42). Catalysed by isocitrate dehydrogenase: BBCT_0884.
- 2-Oxoglutarate <=> L-Glutamate. L-Glutamate + NADP+ + H2O <=> 2-Oxoglutarate + Ammonia + NADPH + H+ (R00248, EC 1.4.1.13, 1.4.1.4). Catalysed by glutamate dehydrogenase (NADP+): BBCT_0008; glutamate synthase (NADPH) large chain: BBCT_0796; glutamate synthase (NADPH) small chain: BBCT_0797.
- Glycine <=> L-Serine. 5,10-Methylenetetrahydrofolate + Glycine + H2O <=> Tetrahydrofolate + L-Serine (R00945, EC 2.1.2.1). Catalysed by glycine hydroxymethyltransferase: BBCT_1002.
- D-Glycerate <=> 2-Phospho-D-glycerate. D-Glycerate + ATP <=> 2-Phospho-D-glycerate + ADP (R08572, EC 2.7.1.165). Catalysed by glycerate 2-kinase: BBCT_1295.
- 2-Phospho-D-glycerate <=> Phosphoenolpyruvate. 2-Phospho-D-glycerate <=> Phosphoenolpyruvate + H2O (R00658, EC 4.2.1.11). Catalysed by enolase 1/2/3: BBCT_0670.
- Formate + Tetrahydrofolate <=> 10-Formyltetrahydrofolate. Tetrahydrofolate + Formate + ATP <=> ADP + Orthophosphate + 10-Formyltetrahydrofolate (R00943, EC 6.3.4.3). Catalysed by formate--tetrahydrofolate ligase: BBCT_0152.
- 10-Formyltetrahydrofolate <=> 5,10-Methenyltetrahydrofolate. 5,10-Methenyltetrahydrofolate + H2O <=> 10-Formyltetrahydrofolate + H+ (R01655, EC 3.5.4.9). Catalysed by methylenetetrahydrofolate dehydrogenase (NADP+) / methenyltetrahydrofolate cyclohydrolase: BBCT_0700.
- 5,10-Methenyltetrahydrofolate <=> 5,10-Methylenetetrahydrofolate. 5,10-Methylenetetrahydrofolate + NADP+ <=> 5,10-Methenyltetrahydrofolate + NADPH (R01220, EC 1.5.1.5). Catalysed by methylenetetrahydrofolate dehydrogenase (NADP+) / methenyltetrahydrofolate cyclohydrolase: BBCT_0700.
- 5,10-Methylenetetrahydrofolate <=> 5-Methyltetrahydrofolate. 5-Methyltetrahydrofolate + NAD+ <=> 5,10-Methylenetetrahydrofolate + NADH + H+ (R07168, EC 1.5.1.54). Catalysed by methylenetetrahydrofolate reductase (NADH): BBCT_0860.
- L-Aspartate <=> 4-Phospho-L-aspartate. ATP + L-Aspartate <=> ADP + 4-Phospho-L-aspartate (R00480, EC 2.7.2.4). Catalysed by aspartate kinase: BBCT_0134.
- 4-Phospho-L-aspartate <=> L-Aspartate 4-semialdehyde. L-Aspartate 4-semialdehyde + Orthophosphate + NADP+ <=> 4-Phospho-L-aspartate + NADPH + H+ (R02291, EC 1.2.1.11). Catalysed by aspartate-semialdehyde dehydrogenase: BBCT_0136.
- L-Ribulose 5-phosphate <=> D-Xylulose 5-phosphate (R05850, EC 5.1.3.4). Catalysed by L-ribulose-5-phosphate 4-epimerase: BBCT_1455.
- (Z)-But-2-ene-1,2,3-tricarboxylate <=> (2S,3R)-3-Hydroxybutane-1,2,3-tricarboxylate. (2S,3R)-3-Hydroxybutane-1,2,3-tricarboxylate <=> (Z)-But-2-ene-1,2,3-tricarboxylate + H2O (R04425, EC 4.2.1.99). Catalysed by aconitate hydratase A / 2-methylisocitrate dehydratase: BBCT_1161.
- Ethylene glycol <=> Glycolaldehyde. Ethylene glycol + NAD+ <=> Glycolaldehyde + NADH + H+ (R01781, EC 1.1.1.77). Catalysed by lactaldehyde reductase: BBCT_0383.
- Pyruvate <=> Phosphoenolpyruvate. ATP + Pyruvate <=> ADP + Phosphoenolpyruvate (R00200, EC 2.7.1.40). Catalysed by pyruvate kinase: BBCT_0705.
- Pyruvate <=> Acetyl-CoA. Pyruvate + CoA + NAD+ <=> Acetyl-CoA + CO2 + NADH + H+ (R00209, EC 1.2.1.104). Catalysed by dihydrolipoyl dehydrogenase: BBCT_1055.
- Pyruvate <=> Acetyl-CoA. Acetyl-CoA + Formate <=> CoA + Pyruvate (R00212, EC 2.3.1.54). Catalysed by formate C-acetyltransferase: BBCT_1099.
- L-Glutamate <=> L-Glutamine. 2 L-Glutamate + NADP+ <=> L-Glutamine + 2-Oxoglutarate + NADPH + H+ (R00114, EC 1.4.1.13). Catalysed by glutamate synthase (NADPH) large chain: BBCT_0796; glutamate synthase (NADPH) small chain: BBCT_0797.
- 2-Oxoglutarate <=> Succinyl-CoA. 2-Oxoglutarate + CoA + NAD+ <=> Succinyl-CoA + CO2 + NADH + H+ (R08549, EC 1.2.1.105). Catalysed by dihydrolipoyl dehydrogenase: BBCT_1055.
- L-Glutamate <=> L-Glutamyl-tRNA(Glu). tRNA(Glu) + L-Glutamate + ATP <=> L-Glutamyl-tRNA(Glu) + Diphosphate + AMP (R05578, EC 6.1.1.17). Catalysed by glutamyl-tRNA synthetase: BBCT_0158.
- 3-Phospho-D-glycerate <=> 3-Phosphonooxypyruvate. 3-Phospho-D-glycerate + NAD+ <=> 3-Phosphonooxypyruvate + NADH + H+ (R01513, EC 1.1.1.95). Catalysed by D-3-phosphoglycerate dehydrogenase / 2-oxoglutarate reductase: BBCT_1218.
- D-Fructose 6-phosphate <=> D-Erythrose 4-phosphate. D-Fructose 6-phosphate + Orthophosphate <=> Acetyl phosphate + D-Erythrose 4-phosphate + H2O (R00761, EC 4.1.2.22). Catalysed by xylulose-5-phosphate/fructose-6-phosphate phosphoketolase: BBCT_0732.
- D-Ribose 5-phosphate <=> 5-Phospho-alpha-D-ribose 1-diphosphate. ATP + D-Ribose 5-phosphate <=> AMP + 5-Phospho-alpha-D-ribose 1-diphosphate (R01049, EC 2.7.6.1). Catalysed by ribose-phosphate pyrophosphokinase: BBCT_0998, BBCT_1535.
- L-Serine <=> 5,10-Methylenetetrahydromethanopterin. L-Serine + 5,6,7,8-Tetrahydromethanopterin <=> 5,10-Methylenetetrahydromethanopterin + Glycine + H2O (R09099, EC 2.1.2.1). Catalysed by glycine hydroxymethyltransferase: BBCT_1002.
- 2-Phospho-D-glycerate <=> 3-Phospho-D-glycerate (R01518, EC 5.4.2.11). Catalysed by 2,3-bisphosphoglycerate-dependent phosphoglycerate mutase: BBCT_0367, BBCT_0896.
- alpha-D-Glucose 6-phosphate <=> beta-D-Fructose 6-phosphate (R02740, EC 5.3.1.9). Catalysed by glucose-6-phosphate isomerase: BBCT_0215.
- D-Gluconic acid <=> 6-Phospho-D-gluconate. ATP + D-Gluconic acid <=> ADP + 6-Phospho-D-gluconate (R01737, EC 2.7.1.12). Catalysed by gluconokinase: BBCT_0178.
- L-Aspartate 4-semialdehyde <=> (2S,4S)-4-Hydroxy-2,3,4,5-tetrahydrodipicolinate. L-Aspartate 4-semialdehyde + Pyruvate <=> (2S,4S)-4-Hydroxy-2,3,4,5-tetrahydrodipicolinate + H2O (R10147, EC 4.3.3.7). Catalysed by 4-hydroxy-tetrahydrodipicolinate synthase: BBCT_1341.
- Ammonia <=> L-Glutamine. ATP + L-Glutamate + Ammonia <=> ADP + Orthophosphate + L-Glutamine (R00253, EC 6.3.1.2). Catalysed by glutamine synthetase: BBCT_1052, BBCT_1228.
- O-Succinyl-L-homoserine + Hydrogen sulfide <=> L-Homocysteine + Succinate (R01288, EC 2.5.1.48). Catalysed by cystathionine gamma-synthase: BBCT_0474.
- D-Glucose 1-phosphate <=> UDP-glucose. UTP + D-Glucose 1-phosphate <=> Diphosphate + UDP-glucose (R00289, EC 2.7.7.9). Catalysed by UTP--glucose-1-phosphate uridylyltransferase: BBCT_0958.
- O-Phospho-L-serine <=> L-Serine. O-Phospho-L-serine + H2O <=> L-Serine + Orthophosphate (R00582, EC 3.1.3.3). Catalysed by phosphoserine phosphatase: BBCT_0547.
- Ethanol <=> Acetaldehyde. Ethanol + NAD+ <=> Acetaldehyde + NADH + H+ (R00754, EC 1.1.1.1). Catalysed by acetaldehyde dehydrogenase / alcohol dehydrogenase: BBCT_0307.
- D-Fructose 1-phosphate <=> Glycerone phosphate. D-Fructose 1-phosphate <=> Glycerone phosphate + D-Glyceraldehyde (R02568, EC 4.1.2.13). Catalysed by fructose-bisphosphate aldolase, class II: BBCT_0052.
- alpha-D-Glucose <=> beta-D-Glucose (R01602, EC 5.1.3.3). Catalysed by aldose 1-epimerase: BBCT_1192.
- beta-D-Glucose <=> beta-D-Glucose 6-phosphate. Polyphosphate + beta-D-Glucose <=> Polyphosphate + beta-D-Glucose 6-phosphate (R02187, EC 2.7.1.63). Catalysed by polyphosphate glucokinase: BBCT_1068.
- alpha-D-Glucose <=> alpha-D-Glucose 6-phosphate. Polyphosphate + alpha-D-Glucose <=> Polyphosphate + alpha-D-Glucose 6-phosphate (R02189, EC 2.7.1.63). Catalysed by polyphosphate glucokinase: BBCT_1068.
- D-Glucose 1-phosphate <=> alpha-D-Glucose 6-phosphate (R00959, EC 5.4.2.2). Catalysed by phosphoglucomutase: BBCT_0349.
- Butanal <=> Butanoyl-CoA. Butanal + CoA + NAD+ <=> Butanoyl-CoA + NADH + H+ (R01172, EC 1.2.1.10). Catalysed by acetaldehyde dehydrogenase / alcohol dehydrogenase: BBCT_0307.
- Pyridoxine <=> Pyridoxal. Pyridoxine + NADP+ <=> Pyridoxal + NADPH + H+ (R01708, EC 1.1.1.65). Catalysed by pyridoxine 4-dehydrogenase: BBCT_0079, BBCT_0247.
- L-Homoserine <=> O-Phospho-L-homoserine. ATP + L-Homoserine <=> ADP + O-Phospho-L-homoserine (R01771, EC 2.7.1.39). Catalysed by homoserine kinase: BBCT_1459.
- O-Phospho-L-homoserine <=> L-Threonine. O-Phospho-L-homoserine + H2O <=> L-Threonine + Orthophosphate (R01466, EC 4.2.3.1). Catalysed by threonine synthase: BBCT_1003.
- L-Threonine <=> Glycine. L-Threonine <=> Glycine + Acetaldehyde (R00751, EC 4.1.2.48). Catalysed by threonine aldolase: BBCT_0529.
- L-Homoserine <=> L-Aspartate 4-semialdehyde. L-Homoserine + NAD+ <=> L-Aspartate 4-semialdehyde + NADH + H+ (R01773, EC 1.1.1.3). Catalysed by homoserine dehydrogenase: BBCT_1460.
- L-Homoserine <=> L-Aspartate 4-semialdehyde. L-Homoserine + NADP+ <=> L-Aspartate 4-semialdehyde + NADPH + H+ (R01775, EC 1.1.1.3). Catalysed by homoserine dehydrogenase: BBCT_1460.
- L-Homoserine <=> O-Succinyl-L-homoserine. Succinyl-CoA + L-Homoserine <=> CoA + O-Succinyl-L-homoserine (R01777, EC 2.3.1.46). Catalysed by homoserine O-succinyltransferase/O-acetyltransferase: BBCT_1479.
- (S)-Lactate <=> Pyruvate. (S)-Lactate + NAD+ <=> Pyruvate + NADH + H+ (R00703, EC 1.1.1.27). Catalysed by L-lactate dehydrogenase: BBCT_0012, BBCT_1222.
- N-Succinyl-LL-2,6-diaminoheptanedioate <=> LL-2,6-Diaminoheptanedioate. N-Succinyl-LL-2,6-diaminoheptanedioate + H2O <=> Succinate + LL-2,6-Diaminoheptanedioate (R02734, EC 3.5.1.18). Catalysed by succinyl-diaminopimelate desuccinylase: BBCT_0222.
- LL-2,6-Diaminoheptanedioate <=> meso-2,6-Diaminoheptanedioate (R02735, EC 5.1.1.7). Catalysed by diaminopimelate epimerase: BBCT_1269.
- meso-2,6-Diaminoheptanedioate <=> L-Lysine. meso-2,6-Diaminoheptanedioate <=> L-Lysine + CO2 (R00451, EC 4.1.1.20). Catalysed by diaminopimelate decarboxylase: BBCT_1461.
- 2-Carboxy-2,5-dihydro-5-oxofuran-2-acetate <=> 2-Oxo-2,3-dihydrofuran-5-acetate. 2-Carboxy-2,5-dihydro-5-oxofuran-2-acetate <=> 2-Oxo-2,3-dihydrofuran-5-acetate + CO2 (R03470, EC 4.1.1.44). Catalysed by 4-carboxymuconolactone decarboxylase: BBCT_0911.
- O-Phospho-L-serine <=> 3-Phosphonooxypyruvate. O-Phospho-L-serine + 2-Oxoglutarate <=> 3-Phosphonooxypyruvate + L-Glutamate (R04173, EC 2.6.1.52). Catalysed by phosphoserine aminotransferase: BBCT_0372.
- 2,3,4,5-Tetrahydrodipicolinate <=> (2S,4S)-4-Hydroxy-2,3,4,5-tetrahydrodipicolinate. 2,3,4,5-Tetrahydrodipicolinate + NAD+ + H2O <=> (2S,4S)-4-Hydroxy-2,3,4,5-tetrahydrodipicolinate + NADH + H+ (R04198, EC 1.17.1.8). Catalysed by 4-hydroxy-tetrahydrodipicolinate reductase: BBCT_1343.
- 2,3,4,5-Tetrahydrodipicolinate <=> (2S,4S)-4-Hydroxy-2,3,4,5-tetrahydrodipicolinate. 2,3,4,5-Tetrahydrodipicolinate + NADP+ + H2O <=> (2S,4S)-4-Hydroxy-2,3,4,5-tetrahydrodipicolinate + NADPH + H+ (R04199, EC 1.17.1.8). Catalysed by 4-hydroxy-tetrahydrodipicolinate reductase: BBCT_1343.
- 2,3,4,5-Tetrahydrodipicolinate <=> N-Succinyl-2-L-amino-6-oxoheptanedioate. Succinyl-CoA + 2,3,4,5-Tetrahydrodipicolinate + H2O <=> CoA + N-Succinyl-2-L-amino-6-oxoheptanedioate (R04365, EC 2.3.1.117). Catalysed by 2,3,4,5-tetrahydropyridine-2,6-dicarboxylate N-succinyltransferase: BBCT_0442.
- N-Succinyl-LL-2,6-diaminoheptanedioate <=> N-Succinyl-2-L-amino-6-oxoheptanedioate. N-Succinyl-LL-2,6-diaminoheptanedioate + 2-Oxoglutarate <=> N-Succinyl-2-L-amino-6-oxoheptanedioate + L-Glutamate (R04475, EC 2.6.1.17). Catalysed by acetylornithine/N-succinyldiaminopimelate aminotransferase: BBCT_1035.
- Chloroacetic acid <=> Glycolate. Chloroacetic acid + H2O <=> Glycolate + Hydrochloric acid (R05287, EC 3.8.1.2). Catalysed by 2-haloacid dehalogenase: BBCT_0877.
- trans-3-Chloro-2-propene-1-ol <=> trans-3-Chloroallyl aldehyde. trans-3-Chloro-2-propene-1-ol + NAD+ <=> trans-3-Chloroallyl aldehyde + NADH + H+ (R05233, EC 1.1.1.1). Catalysed by acetaldehyde dehydrogenase / alcohol dehydrogenase: BBCT_0307.
- cis-3-Chloro-2-propene-1-ol <=> cis-3-Chloroallyl aldehyde. cis-3-Chloro-2-propene-1-ol + NAD+ <=> cis-3-Chloroallyl aldehyde + NADH + H+ (R05234, EC 1.1.1.1). Catalysed by acetaldehyde dehydrogenase / alcohol dehydrogenase: BBCT_0307.
- 1-Hydroxymethylnaphthalene <=> 1-Naphthaldehyde. 1-Hydroxymethylnaphthalene + NAD+ <=> 1-Naphthaldehyde + NADH + H+ (R06917, EC 1.1.1.1). Catalysed by acetaldehyde dehydrogenase / alcohol dehydrogenase: BBCT_0307.
- (2-Naphthyl)methanol <=> 2-Naphthaldehyde. (2-Naphthyl)methanol + NAD+ <=> 2-Naphthaldehyde + NADH + H+ (R06927, EC 1.1.1.1). Catalysed by acetaldehyde dehydrogenase / alcohol dehydrogenase: BBCT_0307.

Modules complete in this genome:
- Pentose phosphate pathway (Pentose phosphate cycle) (M00004)
- Pentose phosphate pathway, oxidative phase, glucose-6P => ribulose-5P (M00006)
- Pentose phosphate pathway, non-oxidative phase, fructose-6P => ribose-5P (M00007)
- Phosphate acetyltransferase-acetate kinase pathway, acetyl-CoA => acetate (M00579)
